A KEGG organism pathway
Organism: Streptococcus pyogenes MGAS315 (serotype M3) (Prokaryotes > Bacteria > Bacilli > Streptococcus)
The steps and any description are KEGG's general ones. This genome's genes are matched to them by orthology.

Reaction sequence 1:
1) Starch => D-Glucose 1-phosphate. Starch + Orthophosphate <=> Amylose + D-Glucose 1-phosphate (R02111, EC 2.4.1.1). Catalysed by glycogen phosphorylase: glgP (SpyM3_0980); 4-alpha-glucanotransferase: malQ (SpyM3_0981).
2) D-Glucose 1-phosphate <=> D-Glucose 6-phosphate (R08639, EC 5.4.2.2). Catalysed by phosphoglucomutase: pgmA (SpyM3_0864), SpyM3_1158.

Further reactions:
- D-Glucose 1-phosphate => UDP-glucose. UTP + D-Glucose 1-phosphate <=> Diphosphate + UDP-glucose (R00289, EC 2.7.7.9). Catalysed by UTP--glucose-1-phosphate uridylyltransferase: hasC.2 (SpyM3_0160), hasC (SpyM3_1853).
- D-Glucose => D-Glucose 6-phosphate. ATP + D-Glucose <=> ADP + D-Glucose 6-phosphate (R00299, EC 2.7.1.2). Catalysed by glucokinase: glcK (SpyM3_1180).
- D-Glucose 6-phosphate <=> D-Fructose 6-phosphate (R00771, EC 5.3.1.9). Catalysed by glucose-6-phosphate isomerase: pgi (SpyM3_0156).
- alpha,alpha'-Trehalose 6-phosphate => D-Glucose + D-Glucose 6-phosphate. H2O + alpha,alpha'-Trehalose 6-phosphate <=> D-Glucose + D-Glucose 6-phosphate (R00837, EC 3.2.1.93). Catalysed by trehalose-6-phosphate hydrolase: dexS (SpyM3_1785).
- alpha,alpha-Trehalose => alpha,alpha'-Trehalose 6-phosphate. alpha,alpha-Trehalose + Protein N(pi)-phospho-L-histidine <=> alpha,alpha'-Trehalose 6-phosphate + Protein histidine (R02780, EC 2.7.1.201). Catalysed by trehalose PTS system EIIBC or EIIBCA component: SpyM3_1786.
- Cellobiose => D-Glucose. Cellobiose + H2O <=> 2 D-Glucose (R00306, EC 3.2.1.21). Catalysed by beta-glucosidase: SpyM3_1293.
- Cellobiose => 6-Phospho-beta-D-glucosyl-(1,4)-D-glucose. Protein N(pi)-phospho-L-histidine + Cellobiose <=> Protein histidine + 6-Phospho-beta-D-glucosyl-(1,4)-D-glucose (R11172, EC 2.7.1.205). Catalysed by cellobiose PTS system EIIA component: SpyM3_1002, SpyM3_1752; cellobiose PTS system EIIB component: SpyM3_1003, SpyM3_1751; cellobiose PTS system EIIC component: SpyM3_1000, SpyM3_1750.
- 6-Phospho-beta-D-glucosyl-(1,4)-D-glucose => D-Glucose 6-phosphate + D-Glucose. 6-Phospho-beta-D-glucosyl-(1,4)-D-glucose + H2O <=> D-Glucose + D-Glucose 6-phosphate (R00839, EC 3.2.1.86). Catalysed by 6-phospho-beta-glucosidase: bglA.1 (SpyM3_0405), bglA.2 (SpyM3_1007).
- Cellodextrin => Cellobiose + D-Glucose. Cellodextrin + (n-2) H2O <=> (n-2) D-Glucose + Cellobiose (R02887, EC 3.2.1.21). Catalysed by beta-glucosidase: SpyM3_1293.
- Maltose => Maltose 6'-phosphate. Protein N(pi)-phospho-L-histidine + Maltose <=> Protein histidine + Maltose 6'-phosphate (R04111, EC 2.7.1.208). Catalysed by maltose PTS system EIICB or EIICBA component: SpyM3_1708.
- Maltose 6'-phosphate => Maltose. Maltose 6'-phosphate + H2O <=> Maltose + Orthophosphate (R10486, EC 3.1.3.90). Catalysed by maltose 6'-phosphate phosphatase: rgfB (SpyM3_1707).
- Maltose => D-Glucose + Amylose. Amylose + n D-Glucose <=> n Maltose (R05196, EC 2.4.1.25). Catalysed by 4-alpha-glucanotransferase: malQ.
- Sucrose => D-Glucose + D-Fructose. Sucrose + H2O <=> D-Fructose + D-Glucose (R00801, EC 3.2.1.26). Catalysed by beta-fructofuranosidase: scrB (SpyM3_1570).
- D-Fructose => D-Fructose 6-phosphate. ATP + D-Fructose <=> ADP + D-Fructose 6-phosphate (R00760, EC 2.7.1.4). Catalysed by fructokinase: scrK (SpyM3_1567).
- Sucrose => Sucrose 6-phosphate. Sucrose + Protein N(pi)-phospho-L-histidine <=> Sucrose 6-phosphate + Protein histidine (R00811, EC 2.7.1.211). Catalysed by sucrose PTS system EIIBCA or EIIBC component: scrA (SpyM3_1569).
- Sucrose 6-phosphate => D-Fructose + D-Glucose 6-phosphate. Sucrose 6-phosphate + H2O <=> D-Fructose + D-Glucose 6-phosphate (R03921, EC 3.2.1.26). Catalysed by beta-fructofuranosidase: scrB.
- beta-D-Glucoside => D-Glucose. beta-D-Glucoside + H2O <=> D-Glucose + ROH (R03527, EC 3.2.1.21). Catalysed by beta-glucosidase: SpyM3_1293.

Name of this pathway: Starch and sucrose metabolism - Streptococcus pyogenes MGAS315 (serotype M3)
KEGG pathway spg00500
Class: Metabolism > Carbohydrate metabolism
